One subsystem of Model Exported from COBRA Toolbox (hongzhonglu/yeast_GEM_multi_omics_analysis), a genome-scale metabolic model of Saccharomyces cerevisiae S288C: 18 reactions and 24 genes.

1. citrate to cis-aconitate(3-), cytoplasmic
   citrate ⇌ cis-aconitate + H2O  (cytoplasm)
   Genes: ACO1 [YLR304C]

2. cis-aconitate(3-) to isocitrate
   cis-aconitate + H2O ⇌ isocitrate  (cytoplasm)
   Genes: ACO1 [YLR304C]

3. fumarase, cytoplasmic
   fumarate + H2O ⇌ (S)-malate  (cytoplasm)
   Genes: FUM1 [YPL262W]

4. malate dehydrogenase, cytoplasmic
   (S)-malate + NAD ⇌ H+ + NADH + oxaloacetate  (cytoplasm)
   Genes: MDH2 [YOL126C]

5. malate dehydrogenase, peroxisomal
   (S)-malate + NAD ⇌ H+ + NADH + oxaloacetate  (cytoplasm)
   Genes: MDH3 [YDL078C]

6. citrate synthase, peroxisomal
   acetyl-CoA + H2O + oxaloacetate → citrate + CoA + H+  (cytoplasm)
   Genes: CIT2 [YCR005C]

7. cis-aconitate(3-) to isocitrate
   cis-aconitate + H2O ⇌ isocitrate  (cytoplasm)
   Genes: ACO1 [YLR304C]

8. isocitrate dehydrogenase (NAD+)
   isocitrate + NAD → 2-oxoglutarate + CO2 + NADH  (cytoplasm)
   Genes: IDH1 [YNL037C] and IDH2 [YOR136W]

9. oxoglutarate dehydrogenase (lipoamide)
   2-oxoglutarate + H+ + lipoamide → CO2 + S(8)-succinyldihydrolipoamide  (cytoplasm)
   Genes: (KGD2 [YDR148C] and LPD1 [YFL018C] and KGD1 [YIL125W] and KGD4 [YFR049W]) or (KGD2 [YDR148C] and LPD1 [YFL018C] and KGD1 [YIL125W])

10. oxoglutarate dehydrogenase (dihydrolipoamide S-succinyltransferase)
   CoA + S(8)-succinyldihydrolipoamide → dihydrolipoamide + succinyl-CoA  (cytoplasm)
   Genes: (KGD2 [YDR148C] and LPD1 [YFL018C] and KGD1 [YIL125W] and KGD4 [YFR049W]) or (KGD2 [YDR148C] and LPD1 [YFL018C] and KGD1 [YIL125W])

11. succinate-CoA ligase (ADP-forming)
   ADP + phosphate + succinyl-CoA → ATP + CoA + succinate  (cytoplasm)
   Genes: LSC2 [YGR244C] and LSC1 [YOR142W]

12. fumarate reductase
   FADH2 + fumarate ⇌ FAD + H+ + succinate  (cytoplasm)
   Genes: FRD1 [YEL047C]
   Note: model.S(606,350) curated (PR #222)

13. succinate dehydrogenase (ubiquinone-6)
   succinate + ubiquinone-6 ⇌ fumarate + ubiquinol-6  (cytoplasm)
   Genes: (SDH4 [YDR178W] and SDH9 [YJL045W] and SDH3 [YKL141W] and SDH2 [YLL041C]) or (SDH4 [YDR178W] and SDH3 [YKL141W] and SDH1 [YKL148C] and SDH2 [YLL041C]) or (SHH4 [YLR164W] and SDH9 [YJL045W] and SDH3 [YKL141W] and SDH2 [YLL041C])

14. fumarase
   fumarate + H2O ⇌ (S)-malate  (cytoplasm)
   Genes: FUM1 [YPL262W]

15. malate dehydrogenase
   (S)-malate + NAD ⇌ H+ + NADH + oxaloacetate  (cytoplasm)
   Genes: MDH1 [YKL085W]

16. citrate synthase
   acetyl-CoA + H2O + oxaloacetate → citrate + CoA + H+  (cytoplasm)
   Genes: CIT1 [YNR001C] or CIT3 [YPR001W]

17. citrate to cis-aconitate(3-)
   citrate ⇌ cis-aconitate + H2O  (cytoplasm)
   Genes: ACO1 [YLR304C]

18. isocitrate dehydrogenase
   isocitrate + NADP(+) → 2-oxoglutarate + CO2 + NADPH  (cytoplasm)
   Genes: IDP1 [YDL066W]

Genes: ACO1, CIT1, CIT3, CIT2, FUM1, FRD1, IDH1, IDH2, MDH1, MDH2, MDH3, KGD2, LPD1, KGD1, KGD4, SDH4, SDH9, SDH3, SDH2, SDH1, SHH4, LSC2, LSC1, IDP1

Subsystem: Citrate cycle (TCA cycle)